Cholesterol metabolism in Escherichia coli KTE64
Subsystem of AGORA2 Escherichia coli KTE64, a genome-scale metabolic model of Escherichia coli KTE64, version 2.01. It holds 5 reactions and 4 genes.

1. Dimethylallyltranstransferase, EC 2.5.1.1
   Dimethylallyl diphosphate + Isopentenyl diphosphate -> Geranyl diphosphate + Diphosphate  (cytosol)
   Genes: A1U1_RS22830 and unknown gene and A1U1_RS08085 and unknown gene

2. Geranyltranstransferase, EC 2.5.1.10
   Geranyl diphosphate + Isopentenyl diphosphate -> Farnesyl diphosphate + Diphosphate  (cytosol)
   Genes: (unknown gene and A1U1_RS08085 and unknown gene and A1U1_RS22830) or A1U1_RS22830

3. Farnesyltranstransferase, EC 2.5.1.29
   Farnesyl diphosphate + Isopentenyl diphosphate -> 2-trans,6-trans,10-trans-geranylgeranyl diphosphate(3-) + Diphosphate  (cytosol)
   Genes: A1U1_RS08085

4. Farnesyltranstransferase (Trans, Trans, Cis-Geranylgeranyl Diphosphate-Generating), EC 2.5.1.-
   Farnesyl diphosphate + Isopentenyl diphosphate -> Diphosphate + trans,trans,cis-Geranylgeranyl diphosphate  (cytosol)
   Genes: A1U1_RS01090

5. Squalene epoxidase (nad[c])
   H+ + NADH + O2 + squalene -> (S)-2,3-epoxysqualene + H2O + NAD+  (cytosol)
   Genes: WP_000007277.1

Genes: A1U1_RS22830, A1U1_RS08085, A1U1_RS01090, WP_000007277.1